One subsystem of SRR9205593.asm1 (Gibbons-Lab/2021_microbiome_course_data), a genome-scale metabolic model of an organism or community that the file does not name: 129 reactions and 109 genes.
The model file names no subsystems; reactions are grouped by the subsystem or pathway that their identifiers have in BiGG, VMH, KEGG or MetaCyc, so a group may be only a fragment of its pathway.

- Chorismate + L-Glutamine → 4-amino-4-deoxychorismate + L-Glutamate in the cytosol. 4-amino-4-deoxychorismate synthase (EC 2.6.1.85), encoded by k141_19_91 or k141_32_43 or k141_32_44 or (k141_19_91 and k141_32_44) or (k141_32_43 and k141_32_44).
- 4-amino-4-deoxychorismate → 4-Aminobenzoate + H+ + Pyruvate in the cytosol. 4-aminobenzoate synthase (EC 4.1.3.38), encoded by k141_19_91 or k141_32_44 or k141_46_48.
- 4-Aminobenzoate + 6-hydroxymethyl-dihydropterin pyrophosphate → Dihydropteroate + Diphosphate in the cytosol. Dihydropteroate synthase (EC 2.5.1.15), encoded by k141_44_93.
- ATP + Dihydropteroate + L-Glutamate → ADP + 7,8-Dihydrofolate + H+ + Phosphate in the cytosol. Dihydrofolate synthase (EC 6.3.2.12, 6.3.2.17), encoded by k141_3_37.
- 7,8-Dihydrofolate + H+ + NADPH ⇌ NADP+ + 5,6,7,8-Tetrahydrofolate in the cytosol. Dihydrofolate reductase (EC 1.5.1.3), encoded by k141_47_105 or k141_47_106 or k141_63_19.
- Glyceraldehyde 3-phosphate + H+ + Pyruvate → CO2 + 1-deoxy-D-xylulose 5-phosphate in the cytosol. 1-deoxy-D-xylulose 5-phosphate synthase (EC 2.2.1.7), encoded by k141_59_105 or k141_72_65.
- 1-deoxy-D-xylulose 5-phosphate + H+ + NADPH → 2-C-methyl-D-erythritol 4-phosphate + NADP+ in the cytosol. 1-deoxy-D-xylulose reductoisomerase (EC 1.1.1.267), encoded by k141_68_63.
- 2-C-methyl-D-erythritol 4-phosphate + CTP + H+ → 4-(cytidine 5'-diphospho)-2-C-methyl-D-erythritol + Diphosphate in the cytosol. 2-C-methyl-D-erythritol 4-phosphate cytidylyltransferase (EC 2.7.7.60), encoded by k141_113_133 or k141_36_53 or k141_36_81.
- 4-(cytidine 5'-diphospho)-2-C-methyl-D-erythritol + ATP → 2-phospho-4-(cytidine 5'-diphospho)-2-C-methyl-D-erythritol + ADP + H+ in the cytosol. 4-(cytidine 5'-diphospho)-2-C-methyl-D-erythritol kinase (EC 2.7.1.148), encoded by k141_92_37.
- 2-phospho-4-(cytidine 5'-diphospho)-2-C-methyl-D-erythritol → 2-C-methyl-D-erythritol 2,4-cyclodiphosphate + CMP in the cytosol. 2-C-methyl-D-erythritol 2,4-cyclodiphosphate synthase (EC 4.6.1.12), encoded by k141_36_53.
- 2-C-methyl-D-erythritol 2,4-cyclodiphosphate + NADH → 1-hydroxy-2-methyl-2-(E)-butenyl 4-diphosphate + H2O + NAD+ in the cytosol. 2C-methyl-D-erythritol 2,4 cyclodiphosphate dehydratase, encoded by k141_71_10.
- 1-hydroxy-2-methyl-2-(E)-butenyl 4-diphosphate + H+ + NADH → Dimethylallyl diphosphate + H2O + NAD+ in the cytosol. 1-hydroxy-2-methyl-2-(E)-butenyl 4-diphosphate reductase (dmpp) (EC 1.17.1.2), encoded by k141_84_43.
- Dimethylallyl diphosphate + Isopentenyl diphosphate → Geranyl diphosphate + Diphosphate in the cytosol. Dimethylallyltranstransferase (EC 2.5.1.1), encoded by k141_47_87 or k141_67_266.
- Geranyl diphosphate + Isopentenyl diphosphate → Farnesyl diphosphate + Diphosphate in the cytosol. Geranyltranstransferase (EC 2.5.1.10), encoded by k141_44_33 or k141_47_87 or k141_67_266.
- Farnesyl diphosphate + 5 Isopentenyl diphosphate → All-trans-Octaprenyl diphosphate + 5 Diphosphate in the cytosol. Octaprenyl pyrophosphate synthase (EC 2.5.1.90), encoded by k141_67_266.
- 1,4-Dihydroxy-2-naphthoate + H+ + All-trans-Octaprenyl diphosphate → 2-Demethylmenaquinol 8 + CO2 + Diphosphate in the cytosol. 1,4-dihydroxy-2-naphthoate octaprenyltransferase (EC 2.5.1.74), encoded by k141_68_73.
- 2-Demethylmenaquinol 8 + S-Adenosyl-L-methionine → S-Adenosyl-L-homocysteine + H+ + Menaquinol 8 in the cytosol. S-adenosylmethione:2-demthylmenaquinole methyltransferase (menaquinone 8) (EC 2.1.1.163), encoded by k141_81_134.
- Farnesyl diphosphate + 8 Isopentenyl diphosphate + H+ → 8 Diphosphate + Undecaprenyl diphosphate in the cytosol. Undecaprenyl diphosphate synthase (EC 2.5.1.31), encoded by k141_44_33 or (k141_44_33 and k141_67_266).
- 1-hydroxy-2-methyl-2-(E)-butenyl 4-diphosphate + H+ + NADH → H2O + Isopentenyl diphosphate + NAD+ in the cytosol. 1-hydroxy-2-methyl-2-(E)-butenyl 4-diphosphate reductase (ipdp) (EC 1.17.1.2), encoded by k141_84_43.
- 1-deoxy-D-xylulose 5-phosphate + NAD+ + O-Phospho-4-hydroxy-L-threonine → CO2 + 2 H2O + H+ + NADH + Pyridoxine 5'-phosphate + Phosphate in the cytosol. Pyridoxine 5'-phosphate synthase, encoded by k141_36_76 or (k141_36_76 and k141_84_83).
- O2 + Pyridoxine 5'-phosphate → Hydrogen peroxide + Pyridoxal 5'-phosphate in the cytosol. Pyridoxine 5'-phosphate oxidase (EC 1.4.3.5), encoded by k141_100_89.
- D-Alanine + Pyridoxal 5'-phosphate → Pyridoxamine 5'-phosphate + Pyruvate in the cytosol. D-alanine transaminase, encoded by k141_25_29.
- H2O + O2 + Pyridoxamine 5'-phosphate → Hydrogen peroxide + Ammonium + Pyridoxal 5'-phosphate in the cytosol. Pyridoxamine 5'-phosphate oxidase (EC 1.4.3.5), encoded by k141_100_89.
- L-Alanine + Pyridoxal 5'-phosphate → Pyridoxamine 5'-phosphate + Pyruvate in the cytosol. Alanine transaminase, encoded by k141_25_29.
- H2O + Pyridoxal 5'-phosphate → Phosphate + Pyridoxal in the cytosol. Pyridoxal 5-phosphate phosphatase (EC 3.1.3.74), encoded by k141_76_22.
- H2O + Pyridoxine 5'-phosphate → Phosphate + Pyridoxine in the cytosol. Pyridoxine 5-phosphate phosphatase (EC 3.1.3.74), encoded by k141_76_22.
- ATP + Pyridoxine → ADP + H+ + Pyridoxine 5'-phosphate in the cytosol. Pyridoxine kinase (EC 2.7.1.35), encoded by k141_85_92.
- ATP + L-Cysteine + 1-deoxy-D-xylulose 5-phosphate + L-Tyrosine → 4-Hydroxy-benzyl alcohol + 4-Methyl-5-(2-phosphoethyl)-thiazole + L-Alanine + AMP + CO2 + H2O + H+ + Diphosphate in the cytosol. Thiazole phosphate synthesis, encoded by k141_106_23 or k141_90_63 or k141_92_12 or k141_92_9 or (k141_90_63 and k141_92_12) or (k141_92_11 and k141_92_12 and k141_92_9) or (k141_92_11 and k141_92_12 and k141_92_7 and k141_92_9).
- 2-Methyl-4-amino-5-hydroxymethylpyrimidine diphosphate + 4-Methyl-5-(2-phosphoethyl)-thiazole + H+ → Diphosphate + Thiamin monophosphate in the cytosol. Thiamine-phosphate diphosphorylase (EC 2.5.1.3), encoded by k141_92_8 or k141_94_32.
- ATP + Thiamin monophosphate → ADP + Thiamine diphosphate in the cytosol. Thiamine-phosphate kinase (EC 2.7.4.16), encoded by k141_1_24.
- 2-Oxoglutarate + H+ + Thiamine diphosphate → CO2 + Succinate semialdehyde-thiamin diphosphate anion in the cytosol. 2-oxoglutarate decarboxylase (EC 4.1.1.71), encoded by k141_76_24.
- Isochorismate + Succinate semialdehyde-thiamin diphosphate anion → 2-Succinyl-6-hydroxy-2,4-cyclohexadiene-1-carboxylate + Pyruvate + Thiamine diphosphate in the cytosol. 2-succinyl-6-hydroxy-2,4-cyclohexadiene 1-carboxylate synthase, encoded by k141_76_24.
- 2-Succinyl-6-hydroxy-2,4-cyclohexadiene-1-carboxylate → H2O + O-Succinylbenzoate in the cytosol. O-succinylbenzoate-CoA synthase (EC 4.2.1.113), no gene assigned.
- ATP + CoA + O-Succinylbenzoate → AMP + Diphosphate + O-Succinylbenzoyl-CoA in the cytosol. O-succinylbenzoate-CoA ligase (EC 6.2.1.26), encoded by k141_110_36.
- H+ + O-Succinylbenzoyl-CoA → 1,4-dihydroxy-2-napthoyl-CoA + H2O in the cytosol. 1,4-dihydroxy-2-napthoyl-CoA synthase, encoded by k141_76_25.
- 1,4-dihydroxy-2-napthoyl-CoA + H2O → CoA + 1,4-Dihydroxy-2-naphthoate + H+ in the cytosol. 1,4-dihydroxy-2-napthoyl-CoA thioesterase, encoded by k141_76_22.
- O-Succinylbenzoyl-CoA → CoA + 1,4-Dihydroxy-2-naphthoate in the cytosol. Naphthoate synthase (EC 4.1.3.36), encoded by k141_76_25.
- H2O + Thiamine diphosphate → H+ + Phosphate + Thiamin monophosphate in the cytosol. Thiamin pyrophosphatase (EC 3.6.1.-, 3.6.1.15), encoded by k141_67_134.
- L-Alanine + H+ + Pimeloyl-CoA ⇌ 8-Amino-7-oxononanoate + CO2 + CoA in the cytosol. 8-amino-7-oxononanoate synthase (EC 2.3.1.47), encoded by k141_45_107 or k141_72_104 or k141_72_17.
- 8-Amino-7-oxononanoate + S-Adenosyl-L-methionine ⇌ S-Adenosyl-4-methylthio-2-oxobutanoate + 7,8-Diaminononanoate in the cytosol. Adenosylmethionine-8-amino-7-oxononanoate transaminase (EC 2.6.1.62), encoded by k141_72_18.
- ATP + CO2 + 7,8-Diaminononanoate → ADP + Dethiobiotin + 3 H+ + Phosphate in the cytosol. Dethiobiotin synthase (EC 6.3.3.3), encoded by k141_72_14.
- L-Cysteine + Dethiobiotin ⇌ L-Alanine + Biotin + 2 H+ in the cytosol. Biotin synthase (ala-L producing), encoded by k141_72_18.
- Dethiobiotin + 2 Sulfur ⇌ Biotin + Hydrogen sulfide in the cytosol. Biotin synthase (EC 2.8.1.6), encoded by k141_106_24 or k141_72_18.
- S-Adenosyl-L-methionine + Dethiobiotin + Sulfur → Biotin + 5'-Deoxyadenosine + H+ + L-Methionine in the cytosol. Biotin synthase (EC 2.8.1.6), encoded by k141_72_18.
- 5'-Deoxyadenosine + H2O → 5'-deoxyribose + Adenine in the cytosol. 5'-deoxyadenosine nuclosidase, no gene assigned.
- 2 S-Adenosyl-L-methionine + Dethiobiotin + Sulfur → Biotin + 2 5'-Deoxyadenosine + 2 L-Methionine in the cytosol. DTBTST, encoded by k141_72_18.
- ATP + L-Glutamate + TRNA (Glu) → AMP + L-Glutamyl-tRNA(Glu) + Diphosphate in the cytosol. Glutamyl-tRNA synthetase (EC 6.1.1.17, 6.1.1.24), encoded by k141_3_27 or k141_7_8.
- L-Glutamyl-tRNA(Glu) + H+ + NADPH → L-Glutamate 1-semialdehyde + NADP+ + TRNA (Glu) in the cytosol. Glutamyl-tRNA reductase (EC 1.2.1.70), no gene assigned.
- L-Glutamate 1-semialdehyde ⇌ 5-Amino-4-oxopentanoate in the cytosol. Glutamate-1-semialdehyde aminotransferase (EC 5.4.3.8), no gene assigned.
- 2 5-Amino-4-oxopentanoate → 2 H2O + H+ + Porphobilinogen in the cytosol. Porphobilinogen synthase (EC 4.2.1.24), no gene assigned.
- H2O + 4 Porphobilinogen → Hydroxymethylbilane + 4 Ammonium in the cytosol. Hydroxymethylbilane synthase (EC 2.5.1.61, 4.3.1.8), no gene assigned.
- Hydroxymethylbilane → H2O + Uroporphyrinogen III in the cytosol. Uroporphyrinogen-III synthase (EC 4.2.1.75), no gene assigned.
- 2 S-Adenosyl-L-methionine + Uroporphyrinogen III → 2 S-Adenosyl-L-homocysteine + Dihydrosirohydrochlorin + H+ in the cytosol. Uroporphyrinogen methyltransferase (EC 2.1.1.107), encoded by k141_31_148.
- Dihydrosirohydrochlorin + NAD+ → H+ + NADH + Sirohydrochlorin in the cytosol. Sirohydrochlorin dehydrogenase (NAD) (EC 1.3.1.76), encoded by k141_31_148.
- Fe2+ + Sirohydrochlorin → 3 H+ + Siroheme in the cytosol. Sirohydrochlorin ferrochelatase (EC 4.99.1.4), encoded by k141_31_148.
- 4 H+ + Uroporphyrinogen III → 4 CO2 + Coproporphyrinogen III in the cytosol. Uroporphyrinogen decarboxylase (uroporphyrinogen III) (EC 4.1.1.37), no gene assigned.
- Coproporphyrinogen III + 2 H+ + O2 → 2 CO2 + 2 H2O + Protoporphyrinogen IX in the cytosol. Coproporphyrinogen oxidase (O2 required) (EC 1.3.3.3), encoded by k141_31_57.
- 1.5 O2 + Protoporphyrinogen IX → 3 H2O + Protoporphyrin in the cytosol. Protoporphyrinogen oxidase (aerobic) (EC 1.3.3.4), encoded by k141_44_30.
- Fe2+ + Protoporphyrin → 2 H+ + Protoheme in the cytosol. Ferrochelatase (EC 4.99.1.1), encoded by k141_101_98.
- 2 S-Adenosyl-L-methionine + Coproporphyrinogen III → 2 CO2 + 2 5'-Deoxyadenosine + 2 L-Methionine + Protoporphyrinogen IX in the cytosol. Oxygen Independent coproporphyrinogen-III oxidase (EC 1.3.98.3, 1.3.99.22), encoded by k141_31_57 or k141_72_80.
- L-Glutamate + 2-Oxo-3-hydroxy-4-phosphobutanoate ⇌ 2-Oxoglutarate + O-Phospho-4-hydroxy-L-threonine in the cytosol. O-Phospho-4-hydroxy-L-threonine:2-oxoglutarate aminotransferase (EC 2.6.1.52), encoded by k141_83_34.
- 2-Oxoglutarate + H+ + Isochorismate → 2-succinyl-5-enolpyruvyl-6-hydroxy-3-cyclohexene-1-carboxylate + CO2 in the cytosol. 2-succinyl-5-enolpyruvyl-6-hydroxy-3-cyclohexene-1-carboxylate synthase (EC 2.2.1.9), encoded by k141_76_24.
- 2-succinyl-5-enolpyruvyl-6-hydroxy-3-cyclohexene-1-carboxylate → 2-Succinyl-6-hydroxy-2,4-cyclohexadiene-1-carboxylate + Pyruvate in the cytosol. 2-succinyl-6-hydroxy-2,4-cyclohexadiene 1-carboxylate synthase (EC 4.2.99.20), encoded by k141_76_24.
- H2O + O-Phospho-4-hydroxy-L-threonine → 4-Hydroxy-L-threonine + Phosphate in the cytosol. 4-Hydroxy-L-threonine synthase (EC 4.2.3.1), encoded by k141_31_205.
- 4-Hydroxy-L-threonine + ATP → ADP + H+ + O-Phospho-4-hydroxy-L-threonine in the cytosol. 4-Hydroxy-L-threonine kinase (EC 2.7.1), no gene assigned.
- Adenosyl cobinamide + ATP → Adenosyl cobinamide phosphate + ADP + H+ in the cytosol. Adenosyl cobinamide kinase (EC 2.7.1.156), encoded by k141_47_42.
- 5-amino-1-(5-phospho-D-ribosyl)imidazole + H2O + NAD+ → 4-Amino-2-methyl-5-phosphomethylpyrimidine + 2 Formate + 3 H+ + NADH in the cytosol. 4-amino-2-methyl-5-phosphomethylpyrimidine synthetase, encoded by k141_92_10.
- 4-Amino-2-methyl-5-phosphomethylpyrimidine + ATP → 2-Methyl-4-amino-5-hydroxymethylpyrimidine diphosphate + ADP in the cytosol. Phosphomethylpyrimidine kinase (EC 2.7.4.7), encoded by k141_85_92 or k141_94_32.
- L-Aspartate + H+ → Beta-Alanine + CO2 in the cytosol. Aspartate 1-decarboxylase (EC 4.1.1.11, 4.1.1.15), encoded by k141_114_5 or k141_86_2.
- Beta-Alanine + ATP + (R)-Pantoate → AMP + H+ + (R)-Pantothenate + Diphosphate in the cytosol. Pantothenate synthase (EC 6.3.2.1), encoded by k141_114_4.
- ATP + (R)-Pantothenate → D-4'-Phosphopantothenate + ADP + H+ in the cytosol. Pantothenate kinase (EC 2.7.1.33), no gene assigned.
- D-4'-Phosphopantothenate + CTP + L-Cysteine → N-((R)-4-Phosphopantothenoyl)-L-cysteine + CMP + H+ + Diphosphate in the cytosol. Phosphopantothenate-cysteine ligase (EC 6.3.2.5), encoded by k141_72_113.
- N-((R)-4-Phosphopantothenoyl)-L-cysteine + H+ → CO2 + Pantetheine 4'-phosphate in the cytosol. Phosphopantothenoylcysteine decarboxylase (EC 4.1.1.36), encoded by k141_72_113.
- ATP + H+ + Pantetheine 4'-phosphate → Dephospho-CoA + Diphosphate in the cytosol. Pantetheine-phosphate adenylyltransferase (EC 2.7.7.3), encoded by k141_113_40 or k141_45_139.
- ATP + Dephospho-CoA → ADP + CoA + H+ in the cytosol. Dephospho-CoA kinase (EC 2.7.1.24), encoded by k141_85_195.
- L-Aspartate + Ubiquinone-8 → H+ + Iminoaspartate + Ubiquinol-8 in the cytosol. L-aspartate oxidase, encoded by k141_67_188.
- Dihydroxyacetone phosphate + Iminoaspartate → 2 H2O + Phosphate + Quinolinate in the cytosol. Quinolinate synthase (EC 2.5.1.72), encoded by k141_67_144.
- 2 H+ + 5-Phospho-alpha-D-ribose 1-diphosphate + Quinolinate → CO2 + Nicotinate D-ribonucleotide + Diphosphate in the cytosol. Nicotinate-nucleotide diphosphorylase (carboxylating) (EC 2.4.2.19), encoded by k141_100_76.
- L-Aspartate + Menaquinone 8 → H+ + Iminoaspartate + Menaquinol 8 in the cytosol. L-aspartate oxidase, encoded by k141_67_188.
- L-Aspartate + Fumarate → H+ + Iminoaspartate + Succinate in the cytosol. L-aspartate oxidase (EC 1.5.99), encoded by k141_67_188.
- L-Aspartate + O2 → Hydrogen peroxide + H+ + Iminoaspartate in the cytosol. L-aspartate oxidase (EC 1.4.3.16), encoded by k141_67_188.
- ATP + CoA + Pimelate → AMP + Pimeloyl-CoA + Diphosphate in the cytosol. 6-carboxyhexanoate-CoA ligase (EC 6.2.1.14), no gene assigned.
- D-Ribulose 5-phosphate → 3,4-dihydroxy-2-butanone 4-phosphate + Formate in the cytosol. 3,4-Dihydroxy-2-butanone-4-phosphate synthase (EC 4.1.99.12), encoded by k141_88_2.
- 4-(1-D-Ribitylamino)-5-aminouracil + 3,4-dihydroxy-2-butanone 4-phosphate → 6,7-Dimethyl-8-(1-D-ribityl)lumazine + 2 H2O + Phosphate in the cytosol. Riboflavin synthase (EC 2.5.1.78, 2.5.1.9), encoded by k141_3_21 or k141_81_19 or (k141_3_21 and k141_81_19).
- 2 6,7-Dimethyl-8-(1-D-ribityl)lumazine → 4-(1-D-Ribitylamino)-5-aminouracil + Riboflavin C17H20N4O6 in the cytosol. Riboflavin synthase (EC 2.5.1.9), encoded by k141_3_21 or k141_81_19 or (k141_3_21 and k141_81_19).
- ATP + Riboflavin C17H20N4O6 → ADP + FMN C17H19N4O9P + H+ in the cytosol. Riboflavin kinase (EC 2.7.1.26), encoded by k141_71_25.
- ATP + FMN C17H19N4O9P + H+ → FAD + Diphosphate in the cytosol. FMN adenylyltransferase (EC 2.7.7.2), encoded by k141_71_25.
- FMN C17H19N4O9P + H+ + NADPH → Reduced FMN + NADP+ in the cytosol. FMN reductase (EC 1.5.1.-, 1.5.1.38, 1.5.1.39), encoded by k141_32_59 or k141_72_60.
- 2,3-dihydroxybenzoylserine + H2O → 2,3-Dihydroxybenzoate + L-Serine in the cytosol. 2 3 dihydroxybenzoylserine hydrolase, no gene assigned.
- 2,3-Dihydro-2,3-dihydroxybenzoate + NAD+ ⇌ 2,3-Dihydroxybenzoate + H+ + NADH in the cytosol. 2,3-dihydro-2,3-dihydroxybenzoate dehydrogenase (EC 1.3.1.28), encoded by k141_63_19.
- ATP + 1-deoxy-D-xylulose → ADP + 1-deoxy-D-xylulose 5-phosphate + H+ in the cytosol. 1-Deoxy-D-xylulose kinase (EC 2.7.1), encoded by k141_85_62 or k141_94_34.
- D-Erythrose 4-phosphate + H2O + NAD+ ⇌ 4-Phospho-D-erythronate + 2 H+ + NADH in the cytosol. Erythrose 4-phosphate dehydrogenase (EC 1.2.1.72), encoded by k141_81_9.
- 4-Phospho-D-erythronate + NAD+ ⇌ H+ + NADH + 2-Oxo-3-hydroxy-4-phosphobutanoate in the cytosol. Erythronate 4-phosphate (4per) dehydrogenase (EC 1.1.1.290), encoded by k141_100_87 or k141_90_126.
- ATP + GDP → AMP + H+ + Guanosine 3',5'-bis(diphosphate) in the cytosol. GDP diphosphokinase (EC 2.7.6.5), encoded by k141_59_159 or k141_97_8.
- H2O + Guanosine 3',5'-bis(diphosphate) → GDP + Diphosphate in the cytosol. Guanosine-3',5'-bis(diphosphate) 3'-diphosphatase (EC 3.1.7.2), encoded by k141_59_159 or k141_84_49.
- Oxidized glutathione + H+ + NADPH ⇌ 2 Reduced glutathione + NADP+ in the cytosol. Glutathione oxidoreductase (EC 1.8.1.7), encoded by k141_100_55 or k141_87_31.
- Formaldehyde + Reduced glutathione ⇌ Hydroxymethylglutathione in the cytosol. Formaldehyde glutathione ligase (spontaneous) (EC 4.4.1.22), spontaneous (no gene).
- Hydroxymethylglutathione + NAD+ ⇌ S-Formylglutathione + H+ + NADH in the cytosol. Formaldehyde dehydrogenase (EC 1.1.1.284), encoded by k141_44_152 or k141_85_157.
- S-Formylglutathione + H2O → Formate + Reduced glutathione + H+ in the cytosol. S-Formylglutathione hydralase (EC 3.1.2.12), encoded by k141_37_18.
- Reduced glutathione + H2O → Cys Gly + L-Glutamate in the periplasm. Glutathione hydralase (periplasmic) (EC 3.4.19.13), no gene assigned.
- GTP + H2O → 2-Amino-4-hydroxy-6-(erythro-1,2,3-trihydroxypropyl)dihydropteridine triphosphate + Formate + H+ in the cytosol. GTP cyclohydrolase I (EC 3.5.4.16), encoded by k141_36_89.
- 2-Amino-4-hydroxy-6-(erythro-1,2,3-trihydroxypropyl)dihydropteridine triphosphate + H2O → Dihydroneopterin monophosphate + H+ + Diphosphate in the cytosol. Dihydroneopterin triphosphate pyrophosphatase (EC 3.6.1.67), encoded by k141_106_11 or k141_113_194 or k141_83_50.
- Dihydroneopterin monophosphate + H2O → Dihydroneopterin + Phosphate in the cytosol. Dihydroneopterin monophosphate dephosphorylase (EC 3.6.1.-), encoded by k141_106_11 or k141_82_25 or k141_83_50.
- Dihydroneopterin ⇌ 6-hydroxymethyl dihydropterin + Glycolaldehyde in the cytosol. Dihydroneopterin aldolase reversible (EC 4.1.2.25), encoded by k141_100_135.
- 6-hydroxymethyl dihydropterin + ATP → 6-hydroxymethyl-dihydropterin pyrophosphate + AMP + H+ in the cytosol. 6-hydroxymethyl-dihydropterin pyrophosphokinase (EC 2.7.6.3), encoded by k141_44_93 or k141_67_213.
- GTP + 3 H2O → 2,5-Diamino-6-(ribosylamino)-4-(3H)-pyrimidinone 5'-phosphate + Formate + 2 H+ + Diphosphate in the cytosol. GTP cyclohydrolase II (25drapp) (EC 3.5.4.25), encoded by k141_88_2.
- 2,5-Diamino-6-(ribosylamino)-4-(3H)-pyrimidinone 5'-phosphate + H2O + H+ → 5-Amino-6-(5'-phosphoribosylamino)uracil + Ammonium in the cytosol. Diaminohydroxyphosphoribosylaminopryrimidine deaminase (25drapp) (EC 3.5.4.26), encoded by k141_44_31.
- 5-Amino-6-(5'-phosphoribosylamino)uracil + H+ + NADPH → 5-Amino-6-(5'-phosphoribitylamino)uracil + NADP+ in the cytosol. 5-amino-6-(5-phosphoribosylamino)uracil reductase (EC 1.1.1.193), encoded by k141_44_31.
- 5-Amino-6-(5'-phosphoribitylamino)uracil + H2O → 4-(1-D-Ribitylamino)-5-aminouracil + Phosphate in the cytosol. Pyrimidine phosphatase (EC 3.1.3.-, 3.1.3.104), encoded by k141_59_60 or (k141_3_21 and k141_81_19).
- ATP + GTP → AMP + Guanosine 3'-diphosphate 5'-triphosphate + H+ in the cytosol. GTP diphosphokinase (EC 2.7.6.5), encoded by k141_59_159 or k141_97_8.
- Guanosine 3'-diphosphate 5'-triphosphate + H2O → GTP + Diphosphate in the cytosol. Guanosine 3'-diphosphate 5'-triphosphate 3'-diphosphatase (EC 3.1.7.2), encoded by k141_59_159 or k141_84_49.
- 4-Methyl-5-(2-hydroxyethyl)-thiazole + ATP → 4-Methyl-5-(2-phosphoethyl)-thiazole + ADP + H+ in the cytosol. Hydroxyethylthiazole kinase (EC 2.7.1.50), encoded by k141_106_23 or k141_92_8.
- 4-Amino-5-hydroxymethyl-2-methylpyrimidine + ATP → 4-Amino-2-methyl-5-phosphomethylpyrimidine + ADP + H+ in the cytosol. Hydroxymethylpyrimidine kinase (ATP) (EC 2.7.1.49), encoded by k141_94_32.
- Chorismate ⇌ Isochorismate in the cytosol. Isochorismate synthase (EC 5.4.4.2), encoded by k141_76_23 or k141_76_24.
- H2O + Isochorismate → 2,3-Dihydro-2,3-dihydroxybenzoate + Pyruvate in the cytosol. Isochorismatase (EC 3.3.2.1), no gene assigned.
- ATP + Lipoate + H+ → Lipoyl-AMP + Diphosphate in the cytosol. Lipoate-ATP adenylate transferase (EC 2.7.7.63, 6.3.1.20), encoded by k141_24_38.
- Lipoyl-AMP → AMP + Lipoate (protein bound) in the cytosol. Lipoyl-adenylate protein ligase, encoded by k141_24_38.
- 3-Methyl-2-oxobutanoate + H2O + 5,10-Methylenetetrahydrofolate → 2-Dehydropantoate + 5,6,7,8-Tetrahydrofolate in the cytosol. 3-methyl-2-oxobutanoate hydroxymethyltransferase (EC 2.1.2.11), encoded by k141_97_10.
- 2-Dehydropantoate + H+ + NADPH → NADP+ + (R)-Pantoate in the cytosol. 2-dehydropantoate 2-reductase (EC 1.1.1.169), encoded by k141_47_71.
- H2O + NAD+ → AMP + 2 H+ + NMN in the cytosol. NAD diphosphatase (EC 3.6.1.22, 3.6.1.9), encoded by k141_100_58 or k141_45_81.
- ATP + H+ + NMN → NAD+ + Diphosphate in the cytosol. Nicotinamide-nucleotide adenylyltransferase (EC 2.7.7.1, 2.7.7.18), encoded by k141_68_71.
- H2O + NMN → Ammonium + Nicotinate D-ribonucleotide in the cytosol. Nicotinamide-nucleotide amidase (EC 3.5.1.42), encoded by k141_45_57.
- ATP + NAD+ → ADP + H+ + NADP+ in the cytosol. NAD kinase (EC 2.7.1.23), encoded by k141_36_75.
- H2O + NAD+ → ADPribose + H+ + Nicotinamide in the cytosol. NAD nucleosidase (EC 3.2.2.5, 3.2.2.6, 3.5.1.-), no gene assigned.
- H2O + Nicotinamide → Nicotinate + Ammonium in the cytosol. Nicotinamidase (EC 3.5.1.19), encoded by k141_31_158.
- ATP + H2O + Nicotinate + 5-Phospho-alpha-D-ribose 1-diphosphate → ADP + Nicotinate D-ribonucleotide + Phosphate + Diphosphate in the cytosol. Nicotinic acid mononucleotide pyrophosphorylase (EC 6.3.4.21), encoded by k141_68_94.
- ATP + Deamino-NAD+ + Ammonium → AMP + H+ + NAD+ + Diphosphate in the cytosol. NAD synthase (nh3) (EC 6.3.1.5, 6.3.5.1), encoded by k141_104_33.
- ATP + Pyridoxamine → ADP + H+ + Pyridoxamine 5'-phosphate in the cytosol. Pyridoxamine kinase (EC 2.7.1.35), encoded by k141_85_92.
- S-Adenosyl-L-methionine + NADPH + L-Tyrosine → P-Cresol + 5'-Deoxyadenosine + Dehydroglycine + H+ + L-Methionine + NADP+ in the cytosol. Tyrosine lyase (EC 4.1.99.19), encoded by k141_92_9.

Subsystem: Cofactor and Prosthetic Group Biosynthesis